One subsystem of Path2Models BMID000000140530, a genome-scale metabolic model of Bacillus licheniformis (strain DSM 13 / ATCC 14580): 9 reactions and 9 genes.
The model assigns no subsystems; reactions are grouped by the KEGG pathway of their KEGG reaction, so a group may be only a fragment of its pathway. Arrows are two-way because the pipeline did not curate directions.

1. 4-aminobutanal:NAD+ 1-oxidoreductase, EC 1.2.1.-, 1.2.1.19, 1.2.1.3
   H2O + 4-ammoniobutanal + NAD(+) <-> 2 H(+) + NADH(2-) + 4-aminobutanoate  (intracellular)
   Genes: BL01646 or BL02341 or BL03952

2. 3-Oxopropanoate:NAD+ oxidoreductase (decarboxylating, CoA-acetylating), EC 1.2.1.-, 1.2.1.18, 1.2.1.27
   CoA + 3-oxopropanoate + NAD(+) <-> NADH(2-) + CO(2) + acetyl-CoA(4-)  (intracellular)
   Genes: BL00246 or BL00293

3. 3-Oxopropanoate:NADP+ oxidoreductase (decarboxylating, CoA-acetylating), EC 1.2.1.-, 1.2.1.18
   CO(2) + acetyl-CoA(4-) + NADPH <-> CoA + 3-oxopropanoate + NADP(+)  (intracellular)
   Genes: BL00246 or BL00293

4. beta-alanine:2-oxoglutarate aminotransferase, EC 2.6.1.19, 2.6.1.55
   3-oxopropanoate + L-glutamate <-> beta-alanine zwitterion + 2-oxoglutarate  (intracellular)
   Genes: BL01762

5. (R)-Pantoate:beta-alanine ligase (AMP-forming), EC 6.3.2.1
   H(+) + diphosphate(3-) + AMP + (R)-pantothenate <-> beta-alanine zwitterion + ATP + (R)-pantoate  (intracellular)
   Genes: BL02751

6. L-aspartate 1-carboxy-lyase (beta-alanine-forming), EC 4.1.1.11, 4.1.1.15
   H(+) + L-aspartate(1-) <-> CO(2) + beta-alanine zwitterion  (intracellular)
   Genes: BL02750

7. 3-aminopropanal:NAD+ oxidoreductase, EC 1.2.1.-, 1.2.1.19, 1.2.1.3, 1.2.1.5, 1.2.1.8
   H2O + 3-ammoniopropanal + NAD(+) <-> 2 H(+) + NADH(2-) + beta-alanine zwitterion  (intracellular)
   Genes: BL01646 or BL02341 or BL03952

8. L-Alanine:3-oxopropanoate aminotransferase, EC 2.6.1.18
   3-oxopropanoate + L-alanine zwitterion <-> beta-alanine zwitterion + pyruvate  (intracellular)
   Genes: BL01762

9. S-adenosylmethioninamine:spermidine 3-aminopropyltransferase, EC 2.5.1.16, 2.5.1.22
   H(+) + 5'-S-methyl-5'-thioadenosine + spermine(4+) <-> spermidine(3+) + S-adenosylmethioninaminium  (intracellular)
   Genes: BL03920

Genes: BL01646, BL02341, BL03952, BL03920, BL00246, BL00293, BL01762, BL02751, BL02750

Subsystem: beta-Alanine metabolism